AGORA2 Staphylococcus aureus M0489: Arginine and proline metabolism
Organism: Staphylococcus aureus M0489
24 reactions and 25 genes.

1. 5-deoxyadenosine nuclosidase
   5-Deoxyadenosine + H2O -> 5-deoxyribose + Adenine  (cytosol)

2. acetylornithine transaminase, EC 2.6.1.11
   N(2)-acetyl-L-ornithine + 2-Oxoglutarate <-> 2-acetamido-5-oxopentanoate + L-glutamate  (cytosol)
   Genes: 1157034.3.183_7.peg
   MetaNetX MNXR30610

3. ornithine transacetylase, EC 2.3.1.35
   N(2)-acetyl-L-ornithine + L-glutamate <-> N-acetyl-L-glutamate(2-) + Ornithine  (cytosol)
   Genes: 1157034.3.2103_17.peg
   MetaNetX MNXR32051

4. acetylglutamate kinase, EC 2.7.2.8
   N-acetyl-L-glutamate(2-) + ATP -> N-acetyl-L-gamma-glutamyl phosphate(3-) + ADP  (cytosol)
   Genes: 1157034.3.182_19_1.peg
   MetaNetX MNXR382

5. ornithine transaminase, EC 2.6.1.13
   2-Oxoglutarate + Ornithine -> L-Glutamate 5-semialdehyde + L-glutamate  (cytosol)
   Genes: U1A_RS08795
   MetaNetX MNXR32050

6. Adenosylmethionine Decarboxylase, EC 4.1.1.50
   S-Adenosyl-L-methionine + H+ -> S-Adenosylmethioninamine + CO2  (cytosol)
   Rhea 15984; KEGG R00178; MetaNetX MNXR95455

7. allophanate hydrolase, EC 3.5.1.54
   Allophanate + H2O + 3 H+ -> 2 CO2 + 2 Ammonium  (cytosol)
   Genes: (U1A_RS11590 or U1A_RS16455) and (U1A_RS11595 or U1A_RS16450)
   MetaNetX MNXR81667

8. amidase, EC 3.5.1.4
   4-Guanidinobutanamide + H2O -> 4-Guanidinobutanoate + Ammonium  (cytosol)
   Genes: U1A_RS04560
   MetaNetX MNXR81677

9. amidase, EC 3.5.1.4
   H2O + 2-Phenylacetamide -> Ammonium + phenylacetate  (cytosol)
   Genes: U1A_RS04560
   MetaNetX MNXR81678

10. amidase, EC 3.5.1.4
   Acetamide + H2O -> Acetate + Ammonium  (cytosol)
   Genes: U1A_RS04560
   MetaNetX MNXR81680

11. amidase, EC 3.5.1.4
   Acrylamide + H2O -> acrylate + Ammonium  (cytosol)
   Genes: U1A_RS04560
   MetaNetX MNXR81681

12. Arginine deiminase, EC 3.5.3.6
   L-arginine + H2O -> L-citrulline + Ammonium  (cytosol)
   Genes: U1A_RS07505
   MetaNetX MNXR81722

13. arginine decarboxylase, EC 4.1.1.19
   L-arginine + H+ -> agmatinium(2+) + CO2  (cytosol)
   Genes: U1A_RS10380
   MetaNetX MNXR778

14. agmatinase, EC 3.5.3.11
   agmatinium(2+) + H2O -> Putrescine + Urea  (cytosol)
   MetaNetX MNXR558

15. urease, EC 3.5.1.5
   H2O + 2 H+ + Urea -> CO2 + 2 Ammonium  (cytosol)
   Genes: (U1A_RS05815 and U1A_RS05820 and U1A_RS05810) or (U1A_RS05840 and U1A_RS05825 and U1A_RS05830 and U1A_RS05835)
   MetaNetX MNXR84402

16. Carbamate kinase, EC 2.7.2.2
   ATP + CO2 + Ammonium <-> ADP + Carbamoyl phosphate + 2 H+  (cytosol)
   Genes: U1A_RS13695 or U1A_RS07490
   MetaNetX MNXR81878

17. L-Erythro-4-Hydroxyglutamate:2-Oxoglutarate Aminotransferase, EC 2.6.1.1
   2-Oxoglutarate + erythro-4-hydroxy-L-glutamate(1-) -> 4-hydroxy-2-oxoglutarate(2-) + L-glutamate  (cytosol)
   Genes: U1A_RS18195
   MetaNetX MNXR33771

18. methylthioadenosine nucleosidase, EC 3.2.2.16
   5-Methylthioadenosine + H2O -> 5-Methylthio-D-ribose + Adenine  (cytosol)
   Genes: U1A_RS16400 and U1A_RS16400
   MetaNetX MNXR3638

19. Nitric Oxide Synthase (Intermediate Forming), EC 1.14.13.39
   L-arginine + H+ + NADPH + O2 -> H2O + NADP+ + N-(omega)-Hydroxyarginine  (cytosol)
   Genes: U1A_RS18090
   MetaNetX MNXR102006

20. N-(omega)-Hydroxyarginine,NADPH:oxygen oxidoreductase (nitric-oxide-forming), EC 1.14.13.165
   NADPH + 2 N-(omega)-Hydroxyarginine + 2 O2 -> 2 L-citrulline + 2 H2O + H+ + NADP+ + 2 Nitric oxide  (cytosol)
   Genes: U1A_RS18090
   MetaNetX MNXR79457

21. L-ProlineNADP+ 5-oxidoreductase, EC 1.5.1.2
   NADP+ + L-proline <-> 1-Pyrroline-5-carboxylate + 2 H+ + NADPH  (cytosol)
   Genes: U1A_RS15935
   MetaNetX MNXR7299

22. L-ProlineNAD+ 5-Oxidoreductase, EC 1.5.1.2, 1.5.99.8
   NAD+ + L-proline -> 1-Pyrroline-5-carboxylate + 2 H+ + NADH  (cytosol)
   Genes: U1A_RS15935
   Rhea 14108; KEGG R01248; MetaNetX MNXR102303

23. Proline Dehydrogenase, EC 1.5.-.-, 1.5.99.8
   FAD + L-proline -> 1-Pyrroline-5-carboxylate + FADH2 + H+  (cytosol)
   Genes: U1A_RS17200
   KEGG R10507; MetaNetX MNXR103187

24. Proline dehydrogenase (trans-4-Hydroxy-L-proline), EC 1.5.99.8
   trans-4-hydroxy-L-proline + FAD <-> L-1-Pyrroline-3-hydroxy-5-carboxylate + FADH2 + H+  (cytosol)
   Genes: U1A_RS17200
   MetaNetX MNXR85051